378_genome (pavan-kumar-s/community_modelling): fatty acid alpha-oxidation II
Organism: an organism or community that the file does not name
56 reactions and 4 genes.

1. 2,5-dioxopentanoate:NADP+ 5-oxidoreductase, EC 1.2.1.26
   H2O + NADP + 2,5-Dioxopentanoate ⇌ 2 H+ + 2-Oxoglutarate + NADPH  (cytosol)
   Genes: NODE_1_2214912_2216345

2. Acetaldehyde:NAD+ oxidoreductase, EC 1.2.1.3, 1.1.1.70
   H2O + NAD + Acetaldehyde → 2 H+ + NADH + Acetate  (cytosol)
   Genes: NODE_1_2214912_2216345

3. 3-aminopropanal:NAD+ oxidoreductase, EC 1.2.1.19, 1.5.1.35
   2 H+ + NADH + beta-Alanine ⇌ H2O + NAD + 3-Aminopropanal  (cytosol)
   Genes: NODE_1_2214912_2216345

4. Butanoate:CoA ligase (AMP-forming), EC 6.2.1.3
   ATP + CoA + Butyrate → H+ + AMP + PPi + Butyryl-CoA  (cytosol)
   Genes: NODE_2_464024_465607

5. Palmitate:CoA ligase (AMP-forming), EC 6.2.1.3
   ATP + CoA + Palmitate → H+ + AMP + PPi + Palmitoyl-CoA  (cytosol)
   Genes: NODE_2_464024_465607

6. D-Glyceraldehyde:NAD+ oxidoreductase, EC 1.2.1.3, 1.1.1.70
   H2O + NAD + D-Glyceraldehyde → 2 H+ + NADH + Glycerate  (cytosol)
   Genes: NODE_1_2214912_2216345

7. 4-Aminobutyraldehyde:NAD+ oxidoreductase, EC 1.2.1.3, 1.1.1.70
   H2O + NADP + 4-Aminobutanal → 2 H+ + NADPH + GABA  (cytosol)
   Genes: NODE_1_2214912_2216345

8. 4-aminobutanal:NAD+ 1-oxidoreductase, EC 1.2.1.19, 1.5.1.35
   H2O + NAD + 4-Aminobutanal → 2 H+ + NADH + GABA  (cytosol)
   Genes: NODE_1_2214912_2216345

9. Indole-3-acetaldehyde:NAD+ oxidoreductase, EC 1.2.1.3, 1.1.1.70
   H2O + NAD + Indoleacetaldehyde ⇌ 2 H+ + NADH + Indoleacetate  (cytosol)
   Genes: NODE_1_2214912_2216345

10. 2-Propyn-1-al:NAD+ oxidoreductase, EC 1.2.1.3, 1.1.1.70
   H2O + NAD + 2-Propyn-1-al ⇌ 2 H+ + NADH + Propynoate  (cytosol)
   Genes: NODE_1_2214912_2216345

11. D-Glucuronolactone:NAD+ oxidoreductase, EC 1.2.1.3, 1.1.1.70
   2 H2O + NAD + Glucurone → 3 H+ + NADH + D-Glucarate  (cytosol)
   Genes: NODE_1_2214912_2216345

12. 4-Trimethylammoniobutanal:NAD+ 1-oxidoreductase, EC 1.2.1.47
   H2O + NAD + 4-Trimethylammoniobutanal ⇌ 2 H+ + NADH + gamma-butyrobetaine  (cytosol)
   Genes: NODE_1_2214930_2216351

13. 3,4-Dihydroxyphenylacetaldehyde:NAD+ oxidoreductase, EC 1.2.1.29
   H2O + NAD + Protocatechuatealdehyde ⇌ 2 H+ + NADH + Homoprotocatechuate  (cytosol)
   Genes: NODE_1_2214897_2216339

14. (S)-Methylmalonate semialdehyde:NAD+ oxidoreductase, EC 1.2.1.3, 1.1.1.70
   H2O + NAD + 3-Oxo-2-methylpropanoate ⇌ 2 H+ + NADH + Methylmalonate  (cytosol)
   Genes: NODE_1_2214912_2216345

15. Imidazole acetaldehyde:NAD+ oxidoreductase, EC 1.2.1.3, 1.1.1.70
   H2O + NAD + Imidazole acetaldehyde ⇌ 2 H+ + NADH + 4-Imidazoleacetate  (cytosol)
   Genes: NODE_1_2214912_2216345

16. 3alpha,7alpha-Dihydroxy-5beta-cholestan-26-al:NAD+ oxidoreductase, EC 1.2.1.3, 1.1.1.70
   H2O + NAD + 3alpha,7alpha-Dihydroxy-5beta-cholestan-26-al ⇌ 2 H+ + NADH + 3alpha,7alpha-Dihydroxy-5beta-cholestanate  (cytosol)
   Genes: NODE_1_2214912_2216345

17. 3,4-Dihydroxymandelaldehyde:NAD+ oxidoreductase, EC 1.2.1.3, 1.1.1.70
   H2O + NAD + 3,4-Dihydroxymandelaldehyde ⇌ 2 H+ + NADH + Dihydroxymandelic acid  (cytosol)
   Genes: NODE_1_2214912_2216345

18. 3-Methoxy-4-hydroxyphenylglycolaldehyde:NAD+ oxidoreductase, EC 1.2.1.3, 1.1.1.70
   H2O + NAD + 3-Methoxy-4-hydroxyphenylglycolaldehyde ⇌ 2 H+ + NADH + Vanillylmandelic acid  (cytosol)
   Genes: NODE_1_2214912_2216345

19. 5-Hydroxyindoleacetaldehyde:NAD+ oxidoreductase, EC 1.2.1.3, 1.1.1.70
   H2O + NAD + 5-Hydroxyindoleacetaldehyde ⇌ 2 H+ + NADH + 5-Hydroxyindoleacetate  (cytosol)
   Genes: NODE_1_2214912_2216345

20. N4-Acetylaminobutanal:NAD+ oxidoreductase, EC 1.2.1.3, 1.1.1.70
   H2O + NAD + N4-Acetylaminobutanal ⇌ 2 H+ + NADH + 4-Acetamidobutanoate  (cytosol)
   Genes: NODE_1_2214912_2216345

21. Chloroacetaldehyde:NAD+ oxidoreductase, EC 1.2.1.3, 1.1.1.70
   H2O + NAD + 2-Chloroethanal ⇌ 2 H+ + NADH + Chloroacetic acid  (cytosol)
   Genes: NODE_1_2214912_2216345

22. Aldehyde:NAD+ oxidoreductase, EC 1.2.1.3, 1.1.1.70
   H2O + NAD + Perillaldehyde ⇌ 2 H+ + NADH + Perillic acid  (cytosol)
   Genes: NODE_1_2214912_2216345

23. FACOAL140(ISO), EC 6.2.1.3
   ATP + CoA + fa1 → AMP + PPi + fa1coa  (cytosol)
   Genes: NODE_2_464024_465607

24. FACOAL150(anteiso), EC 6.2.1.3
   ATP + CoA + fa4 → AMP + PPi + fa4coa  (cytosol)
   Genes: NODE_2_464024_465607

25. FACOAL150(ISO), EC 6.2.1.3
   ATP + CoA + fa3 → AMP + PPi + fa3coa  (cytosol)
   Genes: NODE_2_464024_465607

26. FACOAL160(ISO), EC 6.2.1.3
   ATP + CoA + fa6 → AMP + PPi + fa6coa  (cytosol)
   Genes: NODE_2_464024_465607

27. FACOAL170(anteiso), EC 6.2.1.3
   ATP + CoA + fa12 → AMP + PPi + fa12coa  (cytosol)
   Genes: NODE_2_464024_465607

28. FACOAL170(ISO), EC 6.2.1.3
   ATP + CoA + fa11 → AMP + PPi + fa11coa  (cytosol)
   Genes: NODE_2_464024_465607

29. acyl-coenzyme A ligase, EC 6.2.1.3
   ATP + CoA + Myristic acid → H+ + AMP + PPi + Myristoyl-CoA  (cytosol)
   Genes: NODE_2_464024_465607

30. fatty-acid-CoA ligase (decanoate transport via vectoral Co-A coupling), EC 6.2.1.3
   ATP [cytosol] + CoA [cytosol] + H+ [extracellular space] + Decanoate [extracellular space] → 2 H+ [cytosol] + AMP [cytosol] + PPi [cytosol] + Decanoyl-CoA [cytosol]
   Genes: NODE_2_464024_465607

31. fatty-acid-CoA ligase (dodecanoate transport via vectoral Co-A coupling), EC 6.2.1.3
   ATP [cytosol] + CoA [cytosol] + H+ [extracellular space] + ddca [extracellular space] → 2 H+ [cytosol] + AMP [cytosol] + PPi [cytosol] + Lauroyl-CoA [cytosol]
   Genes: NODE_2_464024_465607

32. fatty-acid-CoA ligase (tetradecanoate transport via vectoral Co-A coupling), EC 6.2.1.3
   ATP [cytosol] + CoA [cytosol] + H+ [extracellular space] + Myristic acid [extracellular space] → 2 H+ [cytosol] + AMP [cytosol] + PPi [cytosol] + Myristoyl-CoA [cytosol]
   Genes: NODE_2_464024_465607

33. fatty-acid-CoA ligase (tetradecenoate transport via vectoral Co-A coupling), EC 6.2.1.3
   ATP [cytosol] + CoA [cytosol] + H+ [extracellular space] + tetradecenoate [extracellular space] → H+ [cytosol] + AMP [cytosol] + PPi [cytosol] + Tetradecenoyl-CoA [cytosol]
   Genes: NODE_2_464024_465607

34. fatty-acid-CoA ligase (hexadecanoate transport via vectoral Co-A coupling), EC 6.2.1.3
   ATP [cytosol] + CoA [cytosol] + H+ [extracellular space] + Palmitate [extracellular space] → 2 H+ [cytosol] + AMP [cytosol] + PPi [cytosol] + Palmitoyl-CoA [cytosol]
   Genes: NODE_2_464024_465607

35. fatty-acid-CoA ligase (hexadecenoate transport via vectoral Co-A coupling), EC 6.2.1.3
   ATP [cytosol] + CoA [cytosol] + H+ [extracellular space] + hexadecenoate [extracellular space] → H+ [cytosol] + AMP [cytosol] + PPi [cytosol] + Hexadecenoyl-CoA [cytosol]
   Genes: NODE_2_464024_465607

36. fatty-acid-CoA ligase (octadecanoate transport via vectoral Co-A coupling), EC 6.2.1.3
   ATP [cytosol] + CoA [cytosol] + H+ [extracellular space] + ocdca [extracellular space] → 2 H+ [cytosol] + AMP [cytosol] + PPi [cytosol] + strcoa [cytosol]
   Genes: NODE_2_464024_465607

37. fatty-acid-CoA ligase (octadecenoate transport via vectoral Co-A coupling), EC 6.2.1.3
   ATP [cytosol] + CoA [cytosol] + H+ [extracellular space] + octadecenoate [extracellular space] → H+ [cytosol] + AMP [cytosol] + PPi [cytosol] + Octadecenoyl-CoA [cytosol]
   Genes: NODE_2_464024_465607

38. fatty-acid-CoA ligase (hexanoate transport via vectoral Co-A coupling), EC 6.2.1.3
   ATP [cytosol] + CoA [cytosol] + H+ [extracellular space] + Hexanoate [extracellular space] → 2 H+ [cytosol] + AMP [cytosol] + PPi [cytosol] + Hexanoyl-CoA [cytosol]
   Genes: NODE_2_464024_465607

39. fatty-acid-CoA ligase (octanoate transport via vectoral Co-A coupling), EC 6.2.1.3
   ATP [cytosol] + CoA [cytosol] + H+ [extracellular space] + octanoate [extracellular space] → 2 H+ [cytosol] + AMP [cytosol] + PPi [cytosol] + Octanoyl-CoA [cytosol]
   Genes: NODE_2_464024_465607

40. fatty-acid--CoA ligase (octadecynoate), EC 6.2.1.3
   ATP + CoA + octadecynoate → AMP + PPi + Octadecynoyl-CoA  (cytosol)
   Genes: NODE_2_464024_465607

41. acyl-coenzyme A ligase, EC 6.2.1.3
   ATP + CoA + ocdca → H+ + AMP + PPi + strcoa  (cytosol)
   Genes: NODE_2_464024_465607

42. acyl-coenzyme A ligase, EC 6.2.1.3
   ATP + CoA + ddca → H+ + AMP + PPi + Lauroyl-CoA  (cytosol)
   Genes: NODE_2_464024_465607

43. fatty-acid--CoA ligase (decanoate), peroxisomal, EC 6.2.1.3
   ATP + CoA + Decanoate → H+ + AMP + PPi + Decanoyl-CoA  (cytosol)
   Genes: NODE_2_464024_465607

44. 1-octanal dehydrogenase (NAD+), EC 1.2.1.3, 1.1.1.70
   H2O + NAD + octanal ⇌ 2 H+ + NADH + octanoate  (cytosol)
   Genes: NODE_1_2214912_2216345

45. octanoyl-CoA ligase, EC 6.2.1.3
   ATP + CoA + octanoate → H+ + AMP + PPi + Octanoyl-CoA  (cytosol)
   Genes: NODE_2_464024_465607

46. fatty aldehyde dehydrogenase, EC 1.2.1.3, 1.1.1.70
   H2O + NAD + 1-Octanal ⇌ 2 H+ + NADH + octanoate  (cytosol)
   Genes: NODE_1_2214912_2216345

47. fatty-acid--CoA ligase (Iso-C16:1), EC 6.2.1.3
   ATP + CoA + Fatty acid (Iso-C16:1) ⇌ H+ + AMP + PPi + Iso-C16:1 CoA  (cytosol)
   Genes: NODE_2_464024_465607

48. fatty-acid--CoA ligase (anteiso-C17:1), EC 6.2.1.3
   ATP + CoA + Fatty acid (Anteiso-C17:1) ⇌ H+ + AMP + PPi + Anteiso-C17:1 CoA  (cytosol)
   Genes: NODE_2_464024_465607

49. fatty-acid--CoA ligase (Iso-C17:1), EC 6.2.1.3
   ATP + CoA + Fatty acid (Iso-C17:1) ⇌ H+ + AMP + PPi + Iso-C17:1 CoA  (cytosol)
   Genes: NODE_2_464024_465607

50. fatty-acid--CoA ligase (Iso-C14:0), EC 6.2.1.3
   ATP + CoA + fa1 → AMP + PPi + Iso-C14:0 CoA  (cytosol)
   Genes: NODE_2_464024_465607

51. fatty-acid--CoA ligase (anteiso-C15:0), EC 6.2.1.3
   ATP + CoA + fa4 → AMP + PPi + Anteiso-C15:0 CoA  (cytosol)
   Genes: NODE_2_464024_465607

52. fatty-acid--CoA ligase (Iso-C15:0), EC 6.2.1.3
   ATP + CoA + fa3 → AMP + PPi + Iso-C15:0 CoA  (cytosol)
   Genes: NODE_2_464024_465607

53. fatty-acid--CoA ligase (Iso-C16:0), EC 6.2.1.3
   ATP + CoA + fa6 → AMP + PPi + Iso-C16:0 CoA  (cytosol)
   Genes: NODE_2_464024_465607

54. fatty-acid--CoA ligase (Iso-C17:0), EC 6.2.1.3
   ATP + CoA + fa11 → AMP + PPi + Iso-C17:0 CoA  (cytosol)
   Genes: NODE_2_464024_465607

55. acyl coa transferase (c18:1(c9)), EC 6.2.1.3
   ATP + CoA + Oleate → H+ + AMP + PPi + cis-octadec-9-enoyl-coa  (cytosol)
   Genes: NODE_2_464024_465607

56. 3-Butyn-1-al:NAD+ oxidoreductase, EC 1.2.1.3, 1.1.1.70
   H2O + NAD + 3-Butyn-1-al ⇌ 2 H+ + NADH + 3-Butynoate  (cytosol)
   Genes: NODE_1_2214912_2216345